One subsystem of 700097 (SBRG/Pseudomonas_putida_GEMs), a genome-scale metabolic model of an organism or community that the file does not name: 3 reactions and 5 genes.
The model file names no subsystems; reactions are grouped by the subsystem or pathway that their identifiers have in BiGG, VMH, KEGG or MetaCyc, so a group may be only a fragment of its pathway.

1. ISC 2Fe 2S Synthesis
   2 Ferredoxin oxided form 2Fe 2S + 2 Fe2+ + 2 IscS with bound sulfur + IscU scaffold protein -> 2 Ferredoxin oxided form 2Fe 2S + 4 H+ + 2 IscS sulfur acceptor protein + IscU with bound [2Fe-2S] cluster  (cytosol)
   Genes: PP_0847 and PP_0844 and (PP_0842 or PP_2435) and PP_0843

2. ISC 2Fe 2S Synthesis II
   2 Ferredoxin oxided form 2Fe 2S + 2 Fe2+ + 2 IscS with bound sulfur + IscU with bound [2Fe-2S] cluster -> 2 Ferredoxin oxided form 2Fe 2S + 4 H+ + 2 IscS sulfur acceptor protein + IscU with two bound [2Fe-2S] clusters  (cytosol)
   Genes: PP_0847 and PP_0844 and (PP_0842 or PP_2435) and PP_0843

3. ISC 4Fe 4S Reduction
   2 Ferredoxin oxided form 2Fe 2S + 4 H+ + IscU with two bound [2Fe-2S] clusters -> 2 Ferredoxin oxided form 2Fe 2S + IscU with bound [4Fe-4S] cluster  (cytosol)
   Genes: PP_0847 and PP_0843

Subsystem: Cofactor and Prosthetic Group Biosynthesis, FeS clusters metabolism